Cardiolipin Biosynthesis CL(a-13:0/a-17:0/i-16:0/i-13:0)[rac] (SMP0366377)

Organism: Homo sapiens
Category: Metabolite Pathway / Metabolic

Description
Cardiolipin (CL) is an important component of the inner mitochondrial membrane where it constitutes about 20% of the total lipid composition. It is essential for the optimal function of numerous enzymes that are involved in mitochondrial energy metabolism (Wikipedia). Cardiolipin biosynthesis occurs mainly in the mitochondria, but there also exists an alternative synthesis route for CDP-diacylglycerol that takes place in the endoplasmic reticulum. This second route may supplement this pathway. All membrane-localized enzymes are coloured dark green in the image. First, dihydroxyacetone phosphate (or glycerone phosphate) from glycolysis is used by the cytosolic enzyme glycerol-3-phosphate dehydrogenase [NAD(+)] to synthesize sn-glycerol 3-phosphate. Second, the mitochondrial outer membrane enzyme glycerol-3-phosphate acyltransferase esterifies an acyl-group to the sn-1 position of sn-glycerol 3-phosphate to form 1-acyl-sn-glycerol 3-phosphate (lysophosphatidic acid or LPA). Third, the enzyme 1-acyl-sn-glycerol-3-phosphate acyltransferase converts LPA into phosphatidic acid (PA or 1,2-diacyl-sn-glycerol 3-phosphate) by esterifying an acyl-group to the sn-2 position of the glycerol backbone. PA is then transferred to the inner mitochondrial membrane to continue cardiolipin synthesis. Fourth, magnesium-dependent phosphatidate cytidylyltransferase catalyzes the conversion of PA into CDP-diacylglycerol. Fifth, CDP-diacylglycerol--glycerol-3-phosphate 3-phosphatidyltransferase synthesizes phosphatidylglycerophosphate (PGP). Sixth, phosphatidylglycerophosphatase and protein-tyrosine phosphatase dephosphorylates PGP to form phosphatidylglycerol (PG). Last, cardiolipin synthase catalyzes the synthesis of cardiolipin by transferring a phosphatidyl group from a second CDP-diacylglycerol to PG. It requires a divalent metal cation cofactor.

Proteins
Glycerol-3-phosphate dehydrogenase [NAD(+)], cytoplasmic (GPD1, P21695); 1-Acyl-sn-glycerol-3-phosphate acyltransferase epsilon (AGPAT5, Q9NUQ2); Phosphatidate cytidylyltransferase 2 (CDS2, O95674); CDP-diacylglycerol--glycerol-3-phosphate 3-phosphatidyltransferase, mitochondrial (PGS1, Q32NB8); Phosphatidylglycerophosphatase and protein-tyrosine phosphatase 1 (PTPMT1, Q8WUK0); Cardiolipin synthase (CRLS1, Q9UJA2); Glycerol-3-phosphate acyltransferase

Genes in the diagram
GPAM

Metabolites
Anteisoheptadecanoyl-CoA; Anteisotridecanoyl-CoA; CDP-DG(a-13:0/a-17:0); CDP-DG(i-16:0/i-13:0); Coenzyme A; Cytidine monophosphate; Cytidine triphosphate; Dihydroxyacetone phosphate; Glycerol 3-phosphate; Hydrogen Ion; LysoPA(a-13:0/0:0); NAD; NADH; PA(a-13:0/a-17:0); PG(16:0/16:0); PGP(a-13:0/a-17:0); Phosphate; Pyrophosphate; Water

Reactions among these elements
1. Dihydroxyacetone phosphate + NADH => Glycerol 3-phosphate + NAD; catalysed by Glycerol-3-phosphate dehydrogenase [NAD(+)], cytoplasmic (GPD1)
2. Anteisotridecanoyl-CoA + Glycerol 3-phosphate => Coenzyme A + LysoPA(a-13:0/0:0); catalysed by Glycerol-3-phosphate acyltransferase (GPAM)
3. LysoPA(a-13:0/0:0) + Anteisoheptadecanoyl-CoA => PA(a-13:0/a-17:0) + Coenzyme A; catalysed by 1-Acyl-sn-glycerol-3-phosphate acyltransferase epsilon (AGPAT5)
4. Cytidine triphosphate + PA(a-13:0/a-17:0) => Pyrophosphate + CDP-DG(a-13:0/a-17:0); catalysed by Phosphatidate cytidylyltransferase 2 (CDS2)
5. CDP-DG(a-13:0/a-17:0) + Glycerol 3-phosphate => PGP(a-13:0/a-17:0) + Cytidine monophosphate; catalysed by CDP-diacylglycerol--glycerol-3-phosphate 3-phosphatidyltransferase, mitochondrial (PGS1)

References
PMID 16678169, PMID 21173190, PMID 22409430, PMID 16460752, PMID 24549054, PMID 7772607, PMID 14702039, PMID 17974005